iJDZ836_M (Fxe/biomodels): Transport
Organism: Neurospora crassa OR74A
268 reactions and 171 genes.
The model file names no subsystems; reactions are grouped by the subsystem or pathway that their identifiers have in BiGG, VMH, KEGG or MetaCyc, so a group may be only a fragment of its pathway.

- beta-D-fructofuranose [extracellular space] => beta-D-fructofuranose [cytosol]. RXN2T-67, no gene assigned.
- dATP [cytosol] <=> dATP [glyoxysome]. TRANS-RXN2T-293, encoded by NCU07578.
- H+ [extracellular space] + L-quinate [extracellular space] => H+ [cytosol] + L-quinate [cytosol]. TRANS-RXN2T-22, encoded by NCU00988.
- Fe3+ [extracellular space] => Fe3+ [cytosol]. TRANS-RXN2T-40, encoded by NCU02879 or NCU07564 or NCU06132.
- L-lysine [extracellular space] + H+ [extracellular space] => L-lysine [cytosol] + H+ [cytosol]. TRANS-RXN2T-340, encoded by mtr or NCU05830 or NCU05776 or NCU05198.
- L-lysine [cytosol] + H+ [vacuolar lumen] => L-lysine [vacuolar lumen] + H+ [cytosol]. TRANS-RXN2T-139, encoded by NCU06231.
- N-acetyl-glucosamine-1-phosphate [extracellular space] + H+ [extracellular space] => N-acetyl-glucosamine-1-phosphate [cytosol] + H+ [cytosol]. TRANS-RXN2T-18, no gene assigned.
- OPC-8:0 [cytosol] <=> OPC-8:0 [glyoxysome]. TRANS-RXN2T-324, encoded by NCU06032.
- H+ [cytosol] => H+ [mitochondrial lumen]. TRANS-RXN2T-236, encoded by NCU00227 (can also be spontaneous).
- ATP [cytosol] => ATP [nuclear lumen]. TRANS-RXN2T-280, encoded by rgf3 or rgf1 or NCU07578 or NCU00316 or cdc24.
- N-monomethylethanolamine [extracellular space] => N-monomethylethanolamine [cytosol]. RXN2T-75, no gene assigned.
- guanosine 2'-monophosphate [cytosol] <=> guanosine 2'-monophosphate [mitochondrial lumen]. TRANS-RXN2T-306, encoded by rgf3 or rgf1 or NCU07578 or NCU00316 or cdc24.
- GTP [glyoxysome] <=> GTP [cytosol]. TRANS-RXN2T-32, encoded by NCU01911.
- 18-hydroxystearate [cytosol] <=> 18-hydroxystearate [glyoxysome]. TRANS-RXN2T-311, encoded by NCU06032.
- propionate [extracellular space] => propionate [cytosol]. TRANS-RXN2T-346, no gene assigned.
- omega-hydroxy tetracosanoate [cytosol] <=> omega-hydroxy tetracosanoate [glyoxysome]. TRANS-RXN2T-313, encoded by NCU06032.
- coenzyme A [glyoxysome] => coenzyme A [cytosol]. TRANS-RXN2T-220, encoded by NCU08326.
- L-cystathionine [extracellular space] => L-cystathionine [cytosol]. TRANS-RXN2T-246, no gene assigned.
- dCMP [cytosol] <=> dCMP [glyoxysome]. TRANS-RXN2T-296, encoded by NCU07578.
- diphosphate [glyoxysome] <=> diphosphate [cytosol]. TRANS-RXN2T-241, no gene assigned.
- GMP [cytosol] <=> GMP [glyoxysome]. TRANS-RXN2T-283, encoded by NCU07578.
- H+ [extracellular space] + L-tyrosine [extracellular space] => H+ [cytosol] + L-tyrosine [cytosol]. TRANS-RXN2T-335, encoded by mtr or NCU05830 or NCU05776 or NCU05198.
- GDP [glyoxysome] <=> GDP [cytosol]. TRANS-RXN2T-33, encoded by NCU01911.
- glycine [extracellular space] + H+ [extracellular space] => glycine [cytosol] + H+ [cytosol]. TRANS-RXN2T-234, encoded by mtr.
- nitrate [extracellular space] => nitrate [cytosol]. TRANS-RXN2T-71, encoded by nit-10.
- ATP [cytosol] => ATP [mitochondrial lumen]. TRANS-RXN2T-280, encoded by rgf3 or rgf1 or NCU07578 or NCU00316 or cdc24.
- CTP [cytosol] <=> CTP [mitochondrial lumen]. TRANS-RXN2T-279, encoded by rgf3 or rgf1 or NCU07578 or NCU00316 or cdc24.
- UDP [cytosol] <=> UDP [glyoxysome]. TRANS-RXN2T-287, encoded by NCU07578.
- phosphate [extracellular space] => phosphate [cytosol]. TRANS-RXN2T-81, encoded by pho-5 or NCU08743.
- inosine-5'-phosphate [cytosol] <=> inosine-5'-phosphate [mitochondrial lumen]. TRANS-RXN2T-282, encoded by rgf3 or rgf1 or NCU07578 or NCU00316 or cdc24.
- 3-hydroxyanthranilate [extracellular space] => 3-hydroxyanthranilate [cytosol]. TRANS-RXN2T-257, no gene assigned.
- H+ [extracellular space] + uracil [extracellular space] => H+ [cytosol] + uracil [cytosol]. TRANS-RXN2T-73, encoded by NCU07334.
- cyclic-AMP [cytosol] <=> cyclic-AMP [mitochondrial lumen]. TRANS-RXN2T-302, encoded by rgf3 or rgf1 or NCU07578 or NCU00316 or cdc24.
- 2-butanoate [extracellular space] <=> 2-butanoate [cytosol]. TRANS-RXN2T-309, encoded by NCU06032.
- 2-butanoate [cytosol] <=> 2-butanoate [glyoxysome]. TRANS-RXN2T-309, encoded by NCU06032.
- dUTP [cytosol] <=> dUTP [glyoxysome]. TRANS-RXN2T-290, encoded by NCU07578.
- AMP [cytosol] <=> AMP [glyoxysome]. TRANS-RXN2T-285, encoded by NCU07578.
- UTP [cytosol] <=> UTP [glyoxysome]. TRANS-RXN2T-278, encoded by NCU07578.
- dUMP [cytosol] <=> dUMP [mitochondrial lumen]. TRANS-RXN2T-295, encoded by rgf3 or rgf1 or NCU07578 or NCU00316 or cdc24.
- 16-hydroxypalmitate [cytosol] <=> 16-hydroxypalmitate [glyoxysome]. TRANS-RXN2T-316, encoded by NCU06032.
- dTTP [cytosol] <=> dTTP [mitochondrial lumen]. TRANS-RXN2T-289, encoded by rgf3 or rgf1 or NCU07578 or NCU00316 or cdc24.
- riboflavin [extracellular space] => riboflavin [cytosol]. TRANS-RXN2T-251, no gene assigned.
- dTDP [cytosol] <=> dTDP [glyoxysome]. TRANS-RXN2T-297, encoded by NCU07578.
- GDP [mitochondrial lumen] + GTP [cytosol] => GDP [cytosol] + GTP [mitochondrial lumen]. TRANS-RXN2T-196, encoded by NCU03561.
- D-methionine [extracellular space] => D-methionine [cytosol]. TRANS-RXN2T-269, encoded by nap-1.
- D-methionine [cytosol] => D-methionine [mitochondrial lumen]. TRANS-RXN2T-269, encoded by nap-1.
- cytosine [extracellular space] + H+ [extracellular space] => cytosine [cytosol] + H+ [cytosol]. TRANS-RXN-199, no gene assigned.
- H2O [glyoxysome] <=> H2O [cytosol]. TRANS-RXN2T-218, encoded by NCU08052 (can also be spontaneous).
- H2O [extracellular space] => H2O [cytosol]. TRANS-RXN2T-334, encoded by NCU01480.
- N-dimethylethanolamine [extracellular space] => N-dimethylethanolamine [cytosol]. TRANS-RXN2T-256, no gene assigned.
- dCDP [cytosol] <=> dCDP [mitochondrial lumen]. TRANS-RXN2T-300, encoded by rgf3 or rgf1 or NCU07578 or NCU00316 or cdc24.
- nicotinamide [extracellular space] => nicotinamide [cytosol]. TRANS-RXN2T-244, no gene assigned.
- L-alanine [extracellular space] + H+ [extracellular space] => L-alanine [cytosol] + H+ [cytosol]. TRANS-RXN2T-342, encoded by mtr or NCU05830 or NCU05776 or NCU05198.
- L-alanine [cytosol] => L-alanine [mitochondrial lumen]. TRANS-RXN2T-274, encoded by nap-1.
- alpha-D-fructofuranose [extracellular space] + H+ [extracellular space] => beta-D-fructofuranose [cytosol] + H+ [cytosol]. TRANS-RXN2T-18, no gene assigned.
- D-gluconate [extracellular space] + H+ [extracellular space] => D-gluconate [cytosol] + H+ [cytosol]. TRANS-RXN2T-91, encoded by NCU16534.
- L-proline [extracellular space] + H+ [extracellular space] => L-proline [cytosol] + H+ [cytosol]. TRANS-RXN2T-11, encoded by NCU00721 or NCU04468.
- dCTP [cytosol] <=> dCTP [mitochondrial lumen]. TRANS-RXN2T-292, encoded by rgf3 or rgf1 or NCU07578 or NCU00316 or cdc24.
- H+ [nuclear lumen] => H+ [cytosol]. TRANS-RXN2T-236, encoded by NCU00227 (can also be spontaneous).
- palmitate [cytosol] <=> palmitate [glyoxysome]. TRANS-RXN2T-320, encoded by NCU06032.
- 2'-deoxyadenosine-5'-diphosphate [cytosol] <=> 2'-deoxyadenosine-5'-diphosphate [mitochondrial lumen]. TRANS-RXN2T-301, encoded by rgf3 or rgf1 or NCU07578 or NCU00316 or cdc24.
- beta-L-arabinopyranose [extracellular space] + H+ [extracellular space] => beta-L-arabinopyranose [cytosol] + H+ [cytosol]. TRANS-RXN2T-18, no gene assigned.
- dTMP [cytosol] <=> dTMP [mitochondrial lumen]. TRANS-RXN2T-294, encoded by rgf3 or rgf1 or NCU07578 or NCU00316 or cdc24.
- acetyl-CoA [cytosol] <=> acetyl-CoA [glyoxysome]. TRANS-RXN2T-239, no gene assigned.
- NAD+ [glyoxysome] <=> NAD+ [cytosol]. TRANS-RXN2T-223, encoded by NCU08941.
- chloride [extracellular space] => chloride [cytosol]. TRANS-RXN2T-48, encoded by NCU06624 or NCU06444 or NCU03784.
- Fe3+ [extracellular space] + H+ [extracellular space] => Fe3+ [cytosol] + H+ [cytosol]. TRANS-RXN2T-143, encoded by NCU03497.
- 1-20:0-2-18:0-diacylglycerol [extracellular space] <=> 1-20:0-2-18:0-diacylglycerol [cytosol]. TRANS-RXN2T-267, encoded by NCU01993.
- formate [extracellular space] <=> formate [cytosol]. TRANS-RXN2T-13, encoded by NCU00758.
- L-homocysteine [extracellular space] => L-homocysteine [cytosol]. TRANS-RXN2T-272, encoded by nap-1.
- H+ [extracellular space] + L-tryptophan [extracellular space] => H+ [cytosol] + L-tryptophan [cytosol]. TRANS-RXN2T-336, encoded by mtr or NCU05830 or NCU05776 or NCU05198.
- a cellodextrin [extracellular space] => a cellodextrin [cytosol]. RXN2T-541, no gene assigned.
- L-leucine [extracellular space] + H+ [extracellular space] => L-leucine [cytosol] + H+ [cytosol]. TRANS-RXN2T-341, encoded by mtr or NCU05830 or NCU05776 or NCU05198.
- CDP [cytosol] <=> CDP [mitochondrial lumen]. TRANS-RXN2T-288, encoded by rgf3 or rgf1 or NCU07578 or NCU00316 or cdc24.
- dTDP [cytosol] <=> dTDP [mitochondrial lumen]. TRANS-RXN2T-297, encoded by rgf3 or rgf1 or NCU07578 or NCU00316 or cdc24.
- myo-inositol [extracellular space] + H+ [extracellular space] => myo-inositol [cytosol] + H+ [cytosol]. TRANS-RXN2T-67, encoded by NCU06846.
- L-methionine [extracellular space] + H+ [extracellular space] => L-methionine [cytosol] + H+ [cytosol]. TRANS-RXN2T-35, encoded by NCU10675 or NCU07754 or NCU04942 or NCU02195.
- 2'-deoxyguanosine-5'-diphosphate [cytosol] <=> 2'-deoxyguanosine-5'-diphosphate [mitochondrial lumen]. TRANS-RXN2T-299, encoded by rgf3 or rgf1 or NCU07578 or NCU00316 or cdc24.
- fumarate [extracellular space] => fumarate [cytosol]. TRANS-RXN2T-190, encoded by NCU01514.
- fumarate [cytosol] <=> fumarate [mitochondrial lumen]. TRANS-RXN2T-82, encoded by NCU08561.
- L-ornithine [extracellular space] + H+ [cytosol] => L-ornithine [cytosol] + H+ [extracellular space]. TRANS-RXN2T-270, encoded by nap-1.
- L-ornithine [cytosol] + H+ [vacuolar lumen] <=> L-ornithine [vacuolar lumen] + H+ [cytosol]. TRANS-RXN2T-270, encoded by NCU06231.
- L-ornithine [mitochondrial lumen] + H+ [cytosol] <=> L-ornithine [cytosol] + H+ [mitochondrial lumen]. TRANS-RXN2T-193, encoded by NCU06231 or arg-13.
- 13(S)-hydroperoxylinolenate [cytosol] <=> 13(S)-hydroperoxylinolenate [glyoxysome]. TRANS-RXN2T-329, encoded by NCU06032.
- ammonia [extracellular space] => ammonia [cytosol]. RXN-9615, encoded by NCU01065 or NCU05843 or NCU03257 or NCU06613.
- L-glutamine [extracellular space] + H+ [extracellular space] => L-glutamine [cytosol] + H+ [cytosol]. TRANS-RXN2T-234, encoded by mtr.
- L-glutamine [cytosol] + H+ [cytosol] => L-glutamine [mitochondrial lumen] + H+ [mitochondrial lumen]. TRANS-RXN2T-266, encoded by mtr.
- L-glutamine [cytosol] => L-glutamine [nuclear lumen]. TRANS-RXN2T-49, encoded by nap-1.
- ATP [cytosol] + H2O [cytosol] => ADP [cytosol] + H+ [extracellular space] + phosphate [cytosol]. 3.6.3.6-RXN, encoded by pma-1.
- CTP [cytosol] <=> CTP [glyoxysome]. TRANS-RXN2T-279, encoded by NCU07578.
- GTP [mitochondrial lumen] <=> GTP [cytosol]. TRANS-RXN2T-32, encoded by NCU01911.
- H+ [extracellular space] => H+ [cytosol]. TRANS-RXN2T-236, encoded by NCU00227 (can also be spontaneous).
- phosphate [nuclear lumen] => phosphate [cytosol]. TRANS-RXN2T-157, encoded by NCU07465 or NCU05390.
- oxygen [cytosol] <=> oxygen [mitochondrial lumen]. TRANS-RXN2T-231, spontaneous (no gene).
- behenate [cytosol] <=> behenate [glyoxysome]. TRANS-RXN2T-308, encoded by NCU06032.
- cellobiose [extracellular space] => cellobiose [cytosol]. TRANS-RXN2T-219, encoded by cdt-2 or cdt-1.
- 2'-deoxyadenosine-5'-diphosphate [cytosol] <=> 2'-deoxyadenosine-5'-diphosphate [glyoxysome]. TRANS-RXN2T-301, encoded by NCU07578.
- stearate [cytosol] <=> stearate [glyoxysome]. TRANS-RXN2T-319, encoded by NCU06032.
- D-glyceraldehyde [extracellular space] + H+ [extracellular space] => D-glyceraldehyde [cytosol] + H+ [cytosol]. TRANS-RXN2T-18, no gene assigned.
- ATP [cytosol] <=> ATP [glyoxysome]. TRANS-RXN2T-280, encoded by NCU07578.
- omega-hydroxy behenate [cytosol] <=> omega-hydroxy behenate [glyoxysome]. TRANS-RXN2T-314, encoded by NCU06032.
- 3-hydroxy-L-kynurenine [extracellular space] => 3-hydroxy-L-kynurenine [cytosol]. TRANS-RXN2T-258, no gene assigned.
- 2'-deoxyguanosine-5'-diphosphate [cytosol] <=> 2'-deoxyguanosine-5'-diphosphate [glyoxysome]. TRANS-RXN2T-299, encoded by NCU07578.
- L-arginine [extracellular space] + H+ [cytosol] => L-arginine [cytosol] + H+ [extracellular space]. TRANS-RXN2T-57, encoded by NCU06231 or pmb.
- L-arginine [cytosol] + H+ [vacuolar lumen] => L-arginine [vacuolar lumen] + H+ [cytosol]. TRANS-RXN2T-57, encoded by NCU06231 or pmb.
- alpha-linolenate [cytosol] <=> alpha-linolenate [glyoxysome]. TRANS-RXN2T-322, encoded by NCU06032.
- (R)-pantothenate [extracellular space] + H+ [extracellular space] => (R)-pantothenate [cytosol] + H+ [cytosol]. TRANS-RXN2T-75, encoded by NCU07620.
- CO2 [glyoxysome] <=> CO2 [cytosol]. TRANS-RXN2T-232, spontaneous (no gene).
- CMP [cytosol] <=> CMP [glyoxysome]. TRANS-RXN2T-284, encoded by NCU07578.
- CDP [cytosol] <=> CDP [glyoxysome]. TRANS-RXN2T-288, encoded by NCU07578.
- L-glutamine [extracellular space] => L-glutamine [cytosol]. TRANS-RXN2T-276, encoded by nap-1.
- linoleate [cytosol] <=> linoleate [glyoxysome]. TRANS-RXN2T-323, encoded by NCU06032.
- 1-arachadoylglycerol 3-phosphate [extracellular space] + H+ [extracellular space] => 1-arachadoylglycerol 3-phosphate [cytosol] + H+ [cytosol]. TRANS-RXN2T-345, encoded by NCU04809.
- dTTP [cytosol] <=> dTTP [glyoxysome]. TRANS-RXN2T-289, encoded by NCU07578.
- dUDP [cytosol] <=> dUDP [glyoxysome]. TRANS-RXN2T-298, encoded by NCU07578.
- oxygen [cytosol] <=> oxygen [glyoxysome]. TRANS-RXN2T-231, spontaneous (no gene).
- inosine-5'-phosphate [cytosol] <=> inosine-5'-phosphate [glyoxysome]. TRANS-RXN2T-282, encoded by NCU07578.
- guanine [extracellular space] => guanine [cytosol]. TRANS-RXN2T-86, encoded by NCU09758.
- sulfite [extracellular space] => sulfite [cytosol]. TRANS-RXN2T-332, encoded by NCU01480.
- NADH [glyoxysome] <=> NADH [cytosol]. TRANS-RXN2T-240, no gene assigned.
- dTMP [cytosol] <=> dTMP [glyoxysome]. TRANS-RXN2T-294, encoded by NCU07578.
- dUTP [cytosol] <=> dUTP [mitochondrial lumen]. TRANS-RXN2T-290, encoded by rgf3 or rgf1 or NCU07578 or NCU00316 or cdc24.
- adenosine 2'-monophosphate [cytosol] <=> adenosine 2'-monophosphate [mitochondrial lumen]. TRANS-RXN2T-305, encoded by rgf3 or rgf1 or NCU07578 or NCU00316 or cdc24.
- uridine 2'-monophosphate [cytosol] <=> uridine 2'-monophosphate [mitochondrial lumen]. TRANS-RXN2T-303, encoded by rgf3 or rgf1 or NCU07578 or NCU00316 or cdc24.
- lignocerate [cytosol] <=> lignocerate [glyoxysome]. TRANS-RXN2T-307, encoded by NCU06032.
- ADP [nuclear lumen] + ATP [cytosol] + H+ [nuclear lumen] => ADP [cytosol] + ATP [nuclear lumen] + H+ [cytosol]. TRANS-RXN2T-225, encoded by aac.
- urea [extracellular space] => urea [cytosol]. TRANS-RXN2T-88, encoded by NCU09909.
- NAD+ [cytosol] <=> NAD+ [mitochondrial lumen]. TRANS-RXN2T-223, encoded by NCU08941.
- p-aminobenzoate [extracellular space] => p-aminobenzoate [cytosol]. TRANS-RXN2T-252, no gene assigned.
- GDP [cytosol] => GDP [mitochondrial lumen]. TRANS-RXN2T-33, encoded by NCU01911.
- ammonia [cytosol] <=> ammonia [mitochondrial lumen]. RXN-9615, encoded by NCU01065 or NCU05843 or NCU03257 or NCU06613.
- UDP-D-galactose [extracellular space] => UDP-D-galactose [cytosol]. TRANS-RXN2T-87, encoded by NCU09792.
- beta-D-glucose [periplasmic space (sensu Fungi)] + H+ [periplasmic space (sensu Fungi)] => beta-D-glucose [cytosol] + H+ [cytosol]. TRANS-RXN2T-363, encoded by hgt-1.
- ADP [cytosol] <=> ADP [glyoxysome]. TRANS-RXN2T-286, encoded by NCU07578.
- glycerol [extracellular space] + H+ [extracellular space] => glycerol [cytosol] + H+ [cytosol]. TRANS-RXN2T-36, encoded by NCU02591.
- 18-hydroxylinoleate [cytosol] <=> 18-hydroxylinoleate [glyoxysome]. TRANS-RXN2T-312, encoded by NCU06032.
- oleate [cytosol] <=> oleate [glyoxysome]. TRANS-RXN2T-321, encoded by NCU06032.
- L-asparagine [extracellular space] <=> L-asparagine [cytosol]. TRANS-RXN2T-277, encoded by nap-1.
- D-xylulose [extracellular space] + H+ [extracellular space] => D-xylulose [cytosol] + H+ [cytosol]. TRANS-RXN2T-18, no gene assigned.
- L-histidine [extracellular space] + H+ [extracellular space] => L-histidine [cytosol] + H+ [cytosol]. TRANS-RXN2T-14, encoded by NCU05830 or mtr or NCU05776 or NCU05198.
- L-histidine [cytosol] + H+ [vacuolar lumen] => L-histidine [vacuolar lumen] + H+ [cytosol]. TRANS-RXN2T-139, encoded by NCU06231.
- adenine [extracellular space] + H+ [extracellular space] => adenine [cytosol] + H+ [cytosol]. TRANS-RXN-198, no gene assigned.
- phosphate [glyoxysome] <=> phosphate [cytosol]. TRANS-RXN2T-157, encoded by NCU07465 or NCU05390.
- H+ [extracellular space] + alpha-D-xylose [extracellular space] => H+ [cytosol] + alpha-D-xylose [cytosol]. RXN2T-9, encoded by NCU05853.
- dGTP [cytosol] <=> dGTP [mitochondrial lumen]. TRANS-RXN2T-291, encoded by rgf3 or rgf1 or NCU07578 or NCU00316 or cdc24.
- L-glutamate [nuclear lumen] => L-glutamate [cytosol]. TRANS-RXN2T-49, encoded by nap-1.
- L-glutamate [cytosol] <=> L-glutamate [mitochondrial lumen]. TRANS-RXN2T-275, encoded by nap-1.
- L-glutamate [cytosol] <=> L-glutamate [extracellular space]. TRANS-RXN2T-275, encoded by nap-1.
- 1-18:0-2-20:4-phosphatidate [extracellular space] + H+ [extracellular space] => 1-18:0-2-20:4-phosphatidate [cytosol] + H+ [cytosol]. TRANS-RXN2T-344, encoded by NCU04809.
- myo-inositol [extracellular space] => myo-inositol [cytosol]. TRANS-RXN2T-70, encoded by NCU07199.
- bicarbonate [extracellular space] <=> bicarbonate [cytosol]. RXN2T-69-R2L[CCO-EXTRACELLULAR], no gene assigned.
- bicarbonate [cytosol] <=> bicarbonate [mitochondrial lumen]. RXN2T-69, no gene assigned.
- bicarbonate [cytosol] => bicarbonate [nuclear lumen]. RXN2T-69, no gene assigned.
- L-methionine [mitochondrial lumen] => L-methionine [cytosol]. TRANS-RXN2T-273, encoded by nap-1.
- citrate [mitochondrial lumen] + D-threo-isocitrate [cytosol] <=> citrate [cytosol] + D-threo-isocitrate [mitochondrial lumen]. TRANS-RXN2T-265, encoded by NCU05075.
- 2-oxoglutarate [cytosol] + citrate [mitochondrial lumen] <=> 2-oxoglutarate [mitochondrial lumen] + citrate [cytosol]. TRANS-RXN2T-191, encoded by NCU01689.
- 2-oxoglutarate [mitochondrial lumen] => 2-oxoglutarate [cytosol]. TRANS-RXN2T-154, encoded by NCU04837.
- citrate [glyoxysome] + D-threo-isocitrate [cytosol] <=> citrate [cytosol] + D-threo-isocitrate [glyoxysome]. TRANS-RXN2T-265, encoded by NCU05075.
- dihydroxy-acetone [extracellular space] + H+ [extracellular space] => dihydroxy-acetone [cytosol] + H+ [cytosol]. TRANS-RXN2T-18, no gene assigned.
- quinolinate [extracellular space] => quinolinate [cytosol]. TRANS-RXN2T-250, no gene assigned.
- H2O [mitochondrial lumen] <=> H2O [cytosol]. TRANS-RXN2T-218, encoded by NCU08052 (can also be spontaneous).
- ATP [cytosol] + 3 H+ [cytosol] + H2O [cytosol] <=> ADP [cytosol] + 4 H+ [extracellular space] + phosphate [cytosol]. ATPSYN-RXN, encoded by NCU03544 or (vma-9 and vph-1 and vma-16 and vma-11 and vma-10 and vma-8 and vma-7 and vma-6 and vma-5 and vma-4 and vma-13 and vma-3 and vma-2 and vma-1).
- 16-oxo-palmitate [cytosol] <=> 16-oxo-palmitate [glyoxysome]. TRANS-RXN2T-317, encoded by NCU06032.
- ADP [mitochondrial lumen] + 4 H+ [cytosol] + phosphate [mitochondrial lumen] <=> ATP [mitochondrial lumen] + 3 H+ [mitochondrial lumen] + H2O [mitochondrial lumen]. ATPSYN-RXN, encoded by (NCU00502 and NCU09119 and des and NCU01606 and oli and atp-2 and atp-1 and NCU00636 and NCU00644 and NCU03199 and NCU05220) or NCU04008 or NCU04481.
- H+ [extracellular space] + pyruvate [extracellular space] => H+ [cytosol] + pyruvate [cytosol]. TRANS-RXN2T-215, encoded by NCU07607.
- H+ [cytosol] + pyruvate [cytosol] => H+ [mitochondrial lumen] + pyruvate [mitochondrial lumen]. TRANS-RXN2T-215, encoded by NCU07607.
- CO2 [cytosol] <=> CO2 [extracellular space]. TRANS-RXN2T-232, spontaneous (no gene).
- NAD+ [cytosol] + NADPH [cytosol] + H+ [extracellular space] => NADH [cytosol] + NADP+ [cytosol] + H+ [cytosol]. TRANS-RXN0-277, encoded by NCU01140.
- succinate [cytosol] <=> succinate [glyoxysome]. TRANS-RXN2T-83, encoded by NCU08561.
- alpha-D-fructopyranose [extracellular space] + H+ [extracellular space] => alpha-D-fructopyranose [cytosol] + H+ [cytosol]. TRANS-RXN2T-18, no gene assigned.
- L-citrulline [extracellular space] => L-citrulline [cytosol]. TRANS-RXN2T-243, no gene assigned.
- L-sorbose [extracellular space] + H+ [extracellular space] => L-sorbose [cytosol] + H+ [cytosol]. TRANS-RXN2T-18, no gene assigned.
- cytidine 2'-monophosphate [cytosol] <=> cytidine 2'-monophosphate [mitochondrial lumen]. TRANS-RXN2T-304, encoded by rgf3 or rgf1 or NCU07578 or NCU00316 or cdc24.
- 12-oxo-cis-10,15-phytodienoate [cytosol] <=> 12-oxo-cis-10,15-phytodienoate [glyoxysome]. TRANS-RXN2T-325, encoded by NCU06032.
- indole [extracellular space] => indole [cytosol]. TRANS-RXN2T-247, no gene assigned.
- cytidine 2'-monophosphate [cytosol] <=> cytidine 2'-monophosphate [glyoxysome]. TRANS-RXN2T-304, encoded by NCU07578.
- allantoate [extracellular space] => allantoate [cytosol]. TRANS-RXN2T-69, encoded by NCU07140.
- thiosulfate [extracellular space] => thiosulfate [cytosol]. TRANS-RXN2T-333, encoded by NCU01480.
- beta-D-glucose [extracellular space] + H+ [extracellular space] => beta-D-glucose [cytosol] + H+ [cytosol]. RXN2T-7, encoded by NCU06358 or NCU08152 or NCU05627 or NCU08180 or NCU01813 or NCU04963 or NCU07169.
- arachidate [cytosol] <=> arachidate [glyoxysome]. TRANS-RXN2T-328, encoded by NCU06032.
- L-phenylalanine [extracellular space] + H+ [extracellular space] => L-phenylalanine [cytosol] + H+ [cytosol]. TRANS-RXN2T-339, encoded by mtr or NCU05830 or NCU05776 or NCU05198.
- coenzyme A [mitochondrial lumen] <=> coenzyme A [cytosol]. TRANS-RXN2T-220, encoded by NCU08326.
- ADP [glyoxysome] + ATP [cytosol] + H+ [glyoxysome] => ADP [cytosol] + ATP [glyoxysome] + H+ [cytosol]. TRANS-RXN2T-225, encoded by aac.
- 18-oxo-oleate [cytosol] <=> 18-oxo-oleate [glyoxysome]. TRANS-RXN2T-318, encoded by NCU06032.
- kynurenine [extracellular space] => kynurenine [cytosol]. TRANS-RXN2T-253, no gene assigned.
- H2O [cytosol] => H2O [nuclear lumen]. TRANS-RXN2T-218, encoded by NCU08052 (can also be spontaneous).
- guanosine 2'-monophosphate [cytosol] <=> guanosine 2'-monophosphate [glyoxysome]. TRANS-RXN2T-306, encoded by NCU07578.
- H2O [cytosol] <=> H2O [extracellular space]. TRANS-RXN2T-218, encoded by NCU08052 (can also be spontaneous).
- ATP [cytosol] + phosphate [extracellular space] + H2O [cytosol] => ADP [cytosol] + H+ [cytosol] + 2 phosphate [cytosol]. 3.6.3.27-RXN, encoded by NCU08439.
- beta-D-fructopyranose [extracellular space] + H+ [extracellular space] => beta-D-fructopyranose [cytosol] + H+ [cytosol]. TRANS-RXN2T-18, no gene assigned.
- dATP [cytosol] <=> dATP [mitochondrial lumen]. TRANS-RXN2T-293, encoded by rgf3 or rgf1 or NCU07578 or NCU00316 or cdc24.
- ethanol [cytosol] <=> ethanol [extracellular space]. TRANS-RXN2T-260, spontaneous (no gene).
- acetate [extracellular space] <=> acetate [cytosol]. TRANS-RXN2T-233, encoded by NCU01231.
- acetate [cytosol] <=> acetate [mitochondrial lumen]. TRANS-RXN2T-233, encoded by NCU06043.
- beta-D-fructofuranose [extracellular space] + H+ [extracellular space] => beta-D-fructofuranose [cytosol] + H+ [cytosol]. TRANS-RXN2T-18, no gene assigned.
- (S)-malate [extracellular space] => (S)-malate [cytosol]. TRANS-RXN2T-190, encoded by NCU01514.
- (S)-malate [cytosol] <=> (S)-malate [mitochondrial lumen]. RXN2T-68, no gene assigned.
- (S)-malate [glyoxysome] <=> (S)-malate [cytosol]. RXN2T-68, no gene assigned.
- H+ [cytosol] + spermidine [extracellular space] <=> H+ [extracellular space] + spermidine [cytosol]. TRANS-RXN2T-347, no gene assigned.
- H+ [vacuolar lumen] + spermidine [cytosol] <=> H+ [cytosol] + spermidine [vacuolar lumen]. TRANS-RXN2T-347, no gene assigned.
- cyclic-AMP [cytosol] <=> cyclic-AMP [glyoxysome]. TRANS-RXN2T-302, encoded by NCU07578.
- H+ [extracellular space] + L-serine [extracellular space] => H+ [cytosol] + L-serine [cytosol]. TRANS-RXN2T-338, encoded by mtr or NCU05830 or NCU05776 or NCU05198.
- uridine-5'-phosphate [cytosol] <=> uridine-5'-phosphate [glyoxysome]. TRANS-RXN2T-281, encoded by NCU07578.
- L-aspartate [extracellular space] + H+ [extracellular space] => L-aspartate [cytosol] + H+ [cytosol]. TRANS-RXN2T-14, encoded by NCU05830 or mtr or NCU05776 or NCU05198.
- L-aspartate [cytosol] => L-aspartate [nuclear lumen]. TRANS-RXN2T-49, encoded by nap-1.
- 12,13(S)-epoxylinolenate [cytosol] <=> 12,13(S)-epoxylinolenate [glyoxysome]. TRANS-RXN2T-326, encoded by NCU06032.
- anthranilate [extracellular space] => anthranilate [cytosol]. TRANS-RXN2T-248, no gene assigned.
- L-xylulose [extracellular space] + H+ [extracellular space] => L-xylulose [cytosol] + H+ [cytosol]. TRANS-RXN2T-18, no gene assigned.
- AMP [cytosol] <=> AMP [mitochondrial lumen]. TRANS-RXN2T-285, encoded by rgf3 or rgf1 or NCU07578 or NCU00316 or cdc24.
- NADH [mitochondrial lumen] + 5 H+ [mitochondrial lumen] + ubiquinone-9 [cytosol] => ubiquinol-9 [cytosol] + NAD+ [mitochondrial lumen] + 4 H+ [cytosol]. NADH-DEHYDROG-A-RXN, encoded by NCU-16004__SBML_DOT__5 and NCU-16013__SBML_DOT__5 and NCU-16021__SBML_DOT__5 and NCU-16007__SBML_DOT__5 and NCU-16006__SBML_DOT__5 and NCU-16019__SBML_DOT__5 and aac and nuo18.4 and nuo14.8 and nuo6.6 and nuo10.6 and nuo12.3 and nuo49 and nuo17.8 and nuo20.8 and nuo9.5 and nuo20.9 and nuo10.5 and nuo14 and nuo20.1 and nuo21.3b and nuo40 and nuo78 and nuo21.3c and nuo9.8 and nuo11.6 and nuo19.3 and nuo30.4 and nuo51 and nuo29.9 and nuo21 and nuo11.5 and nuo10.4 and nuo21.3a and nuo24 and nuo13.4.
- UTP [cytosol] <=> UTP [mitochondrial lumen]. TRANS-RXN2T-278, encoded by rgf3 or rgf1 or NCU07578 or NCU00316 or cdc24.
- 20-hydroxyicosanoate [cytosol] <=> 20-hydroxyicosanoate [glyoxysome]. TRANS-RXN2T-310, encoded by NCU06032.
- ADP [cytosol] + 4 H+ [vacuolar lumen] + phosphate [cytosol] <=> ATP [cytosol] + 3 H+ [cytosol] + H2O [cytosol]. ATPSYN-RXN, encoded by vma-9 and vph-1 and vma-16 and vma-11 and vma-10 and vma-8 and vma-7 and vma-6 and vma-5 and vma-4 and vma-13 and vma-3 and vma-2 and vma-1.
- H+ [extracellular space] + sulfate [extracellular space] => H+ [cytosol] + sulfate [cytosol]. TRANS-RXN2T-43, encoded by cys-14 or NCU03235.
- adenine [extracellular space] => adenine [cytosol]. TRANS-RXN2T-6, encoded by NCU07578 or NCU00316.
- dUMP [cytosol] <=> dUMP [glyoxysome]. TRANS-RXN2T-295, encoded by NCU07578.
- nitrite [extracellular space] => nitrite [cytosol]. TRANS-RXN2T-12, encoded by NCU00758.
- beta-D-mannose [extracellular space] + H+ [extracellular space] => beta-D-mannose [cytosol] + H+ [cytosol]. TRANS-RXN2T-18, no gene assigned.
- hypoxanthine [extracellular space] => hypoxanthine [cytosol]. TRANS-RXN2T-254, no gene assigned.
- oxygen [extracellular space] <=> oxygen [cytosol]. TRANS-RXN2T-231, spontaneous (no gene).
- ADP [cytosol] + ATP [mitochondrial lumen] + H+ [cytosol] => ADP [mitochondrial lumen] + ATP [cytosol] + H+ [mitochondrial lumen]. TRANS-RXN2T-225, encoded by aac.
- alpha-D-ribofuranose [extracellular space] + H+ [extracellular space] => alpha-D-ribofuranose [cytosol] + H+ [cytosol]. TRANS-RXN2T-18, no gene assigned.
- 13(S)-hydroperoxyoctadeca-9,11-dienoate [cytosol] <=> 13(S)-hydroperoxyoctadeca-9,11-dienoate [glyoxysome]. TRANS-RXN2T-330, encoded by NCU06032.
- alpha-D-glucose [extracellular space] + H+ [extracellular space] => alpha-D-glucose [cytosol] + H+ [cytosol]. TRANS-RXN2T-18, no gene assigned.
- GDP [extracellular space] => GDP [cytosol]. TRANS-RXN2T-33, encoded by NCU01911.
- dCDP [cytosol] <=> dCDP [glyoxysome]. TRANS-RXN2T-300, encoded by NCU07578.
- beta-D-ribofuranose [extracellular space] + H+ [extracellular space] => beta-D-ribofuranose [cytosol] + H+ [cytosol]. TRANS-RXN2T-18, no gene assigned.
- UDP [cytosol] <=> UDP [mitochondrial lumen]. TRANS-RXN2T-287, encoded by rgf3 or rgf1 or NCU07578 or NCU00316 or cdc24.
- beta-D-galactose [extracellular space] + H+ [extracellular space] => beta-D-galactose [cytosol] + H+ [cytosol]. TRANS-RXN2T-18, no gene assigned.
- L-cysteine [extracellular space] + H+ [extracellular space] => L-cysteine [cytosol] + H+ [cytosol]. TRANS-RXN2T-343, encoded by mtr or NCU05830 or NCU05776 or NCU05198.
- uridine-5'-phosphate [cytosol] <=> uridine-5'-phosphate [mitochondrial lumen]. TRANS-RXN2T-281, encoded by rgf3 or rgf1 or NCU07578 or NCU00316 or cdc24.
- N-carbamoyl-L-aspartate [nuclear lumen] => N-carbamoyl-L-aspartate [cytosol]. TRANS-RXN2T-49, encoded by nap-1.
- dGTP [cytosol] <=> dGTP [glyoxysome]. TRANS-RXN2T-291, encoded by NCU07578.
- L-homoserine [extracellular space] => L-homoserine [cytosol]. TRANS-RXN2T-271, encoded by nap-1.
- dCMP [cytosol] <=> dCMP [mitochondrial lumen]. TRANS-RXN2T-296, encoded by rgf3 or rgf1 or NCU07578 or NCU00316 or cdc24.
- 18-hydroxyoleate [cytosol] <=> 18-hydroxyoleate [glyoxysome]. TRANS-RXN2T-315, encoded by NCU06032.
- FADH2 [glyoxysome] <=> FADH2 [cytosol]. TRANS-RXN2T-242, no gene assigned.
- L-citrulline [mitochondrial lumen] => L-citrulline [cytosol]. TRANS-RXN2T-243, no gene assigned.
- alpha-D-galactose [extracellular space] + H+ [extracellular space] => alpha-D-galactose [cytosol] + H+ [cytosol]. TRANS-RXN2T-18, no gene assigned.
- oxaloacetate [extracellular space] => oxaloacetate [cytosol]. TRANS-RXN2T-78, encoded by NCU07884.
- FAD [cytosol] => FAD [glyoxysome]. TRANS-RXN2T-237, no gene assigned.
- dCTP [cytosol] <=> dCTP [glyoxysome]. TRANS-RXN2T-292, encoded by NCU07578.
- D-mannitol [extracellular space] => D-mannitol [cytosol]. TRANS-RXN2T-92, no gene assigned.
- phosphate [cytosol] => phosphate [mitochondrial lumen]. TRANS-RXN2T-157, encoded by NCU07465 or NCU05390.
- nicotinate [extracellular space] => nicotinate [cytosol]. TRANS-RXN2T-245, no gene assigned.
- cytosine [extracellular space] + purine [extracellular space] => cytosine [cytosol] + purine [cytosol]. TRANS-RXN2T-50, encoded by NCU04195.
- dUDP [cytosol] <=> dUDP [mitochondrial lumen]. TRANS-RXN2T-298, encoded by rgf3 or rgf1 or NCU07578 or NCU00316 or cdc24.
- D-sorbitol [extracellular space] => D-sorbitol [cytosol]. TRANS-RXN2T-92, no gene assigned.
- GTP [extracellular space] => GTP [cytosol]. TRANS-RXN2T-32, encoded by NCU01911.
- D-alanine [cytosol] => D-alanine [mitochondrial lumen]. TRANS-RXN2T-268, encoded by nap-1.
- uridine 2'-monophosphate [cytosol] <=> uridine 2'-monophosphate [glyoxysome]. TRANS-RXN2T-303, encoded by NCU07578.
- GMP [cytosol] <=> GMP [mitochondrial lumen]. TRANS-RXN2T-283, encoded by rgf3 or rgf1 or NCU07578 or NCU00316 or cdc24.
- H+ [extracellular space] + phosphate [extracellular space] => H+ [cytosol] + phosphate [cytosol]. TRANS-RXN2T-74, encoded by pho-4 or NCU07375.
- arachidonate [cytosol] <=> arachidonate [glyoxysome]. TRANS-RXN2T-327, encoded by NCU06032.
- CMP [cytosol] <=> CMP [mitochondrial lumen]. TRANS-RXN2T-284, encoded by rgf3 or rgf1 or NCU07578 or NCU00316 or cdc24.
- succinate [cytosol] <=> succinate [mitochondrial lumen]. TRANS-RXN2T-83, encoded by NCU08561.
- succinate [mitochondrial lumen] + ubiquinone-6 [cytosol] => fumarate [mitochondrial lumen] + ubiquinol-6 [cytosol]. TRANS-RXN2T-264, encoded by tca-10 and tca-12 and tca-11 and tca-13.
- succinate [mitochondrial lumen] + ubiquinone-8 [cytosol] => ubiquinol-8 [cytosol] + fumarate [mitochondrial lumen]. TRANS-RXN2T-263, encoded by tca-10 and tca-12 and tca-11 and tca-13.
- succinate [mitochondrial lumen] + ubiquinone-9 [cytosol] => ubiquinol-9 [cytosol] + fumarate [mitochondrial lumen]. TRANS-RXN2T-262, encoded by tca-10 and tca-12 and tca-11 and tca-13.
- CO2 [mitochondrial lumen] <=> CO2 [cytosol]. TRANS-RXN2T-232, spontaneous (no gene).
- adenosine 2'-monophosphate [cytosol] <=> adenosine 2'-monophosphate [glyoxysome]. TRANS-RXN2T-305, encoded by NCU07578.
- choline [extracellular space] => choline [cytosol]. TRANS-RXN2T-10, encoded by NCU00648.
- (R)-pantothenate [extracellular space] => (R)-pantothenate [cytosol]. TRANS-RXN2T-15, encoded by NCU04568 or NCU00782 or NCU07820 or NCU02238.
- H+ [extracellular space] + L-threonine [extracellular space] => H+ [cytosol] + L-threonine [cytosol]. TRANS-RXN2T-337, encoded by mtr or NCU05830 or NCU05776 or NCU05198.
- indole-3-acetate [cytosol] + H+ [cytosol] => indole-3-acetate [extracellular space] + H+ [extracellular space]. TRANS-RXN2T-9, encoded by NCU00589.
- beta-D-ribopyranose [extracellular space] + H+ [extracellular space] => beta-D-ribopyranose [cytosol] + H+ [cytosol]. TRANS-RXN2T-18, no gene assigned.
- 4 a reduced cytochrome c [cytosol] + oxygen [mitochondrial lumen] + 8 H+ [mitochondrial lumen] => 4 an oxidized cytochrome c [cytosol] + 4 H+ [cytosol] + 2 H2O [mitochondrial lumen]. CYTOCHROME-C-OXIDASE-RXN, encoded by cox-6 and NCU06741 and cya-4 and cox-4 and NCU05816 and NCU-16028__SBML_DOT__5 and NCU-16016__SBML_DOT__5 and NCU-16003__SBML_DOT__5.
- ubiquinol-9 [cytosol] + 2 an oxidized cytochrome c [cytosol] + 2 H+ [mitochondrial lumen] => 2 a reduced cytochrome c [cytosol] + 4 H+ [cytosol] + ubiquinone-9 [cytosol]. 1.10.2.2-RXN, encoded by qcr8 and qcr7 and fes-1 and NCU03559.